folate polyglutamylation in an organism or community that the file does not name
Subsystem of GCA_000024265.1 (dienerlab/2026_strain_course), a genome-scale metabolic model of an organism or community that the file does not name. It holds 7 reactions and 3 genes.

1. 7,8-dihydropteroate:L-glutamate ligase (ADP-forming) (rxn01603_c0), EC 6.3.2.12
   ATP + L-Glutamate + Dihydropteroate → Phosphate + H+ + ADP + Dihydrofolate  (cytosol)
   Genes: CP001726_1_2776
   MetaNetX MNXR97403

2. Tetrahydrofolate:L-glutamate gamma-ligase (ADP-forming) (rxn00689_c0), EC 6.3.2.17
   ATP + L-Glutamate + Tetrahydrofolate → Phosphate + H+ + ADP + THF-L-glutamate  (cytosol)
   Genes: CP001726_1_2776

3. Formate:tetrahydrofolate ligase (ADP-forming) (rxn00690_c0), EC 6.3.4.3
   ATP + Formate + Tetrahydrofolate → Phosphate + ADP + 10-Formyltetrahydrofolate  (cytosol)
   Genes: CP001726_1_2859
   KEGG R00943; MetaNetX MNXR99672

4. 10-Formyltetrahydrofolate:L-glutamate ligase (ADP-forming) (rxn01210_c0), EC 6.3.2.12
   ATP + L-Glutamate + 10-Formyltetrahydrofolate → Phosphate + H+ + ADP + 10-Formyl-THF-L-glutamate  (cytosol)
   Genes: CP001726_1_2776
   MetaNetX MNXR107108

5. 10-Formyltetrahydrofolyl L-glutamate:L-glutamate gamma-ligase (ADP-forming) (rxn06882_c0), EC 6.3.2.17
   ATP + L-Glutamate + 10-Formyl-THF-L-glutamate → Phosphate + H+ + ADP + 10-Formyl-THF-polyglutamate  (cytosol)
   Genes: CP001726_1_2776

6. 5,10-Methylenetetrahydrofolate:glycine hydroxymethyltransferase (rxn00692_c0), EC 2.1.2.1
   H2O + Glycine + 5-10-Methylenetetrahydrofolate ⇌ L-Serine + Tetrahydrofolate  (cytosol)
   Genes: CP001726_1_1034
   KEGG R00945; MetaNetX MNXR100142

7. 5,10-methylenetetrahydromethanopterin:glycine hydroxymethyltransferase (rxn15964_c0), EC 2.1.2.1
   L-Serine + H4MPT → H2O + Glycine + 5,10-Methylenetetrahydromethanopterin  (cytosol)
   Genes: CP001726_1_1034 Closed in the default model.